Alanine and Aspartate Metabolism in Clostridium hiranonis DSM 13275
Subsystem of EMBL GEMs Clostridium hiranonis DSM 13275, a genome-scale metabolic model of Clostridium hiranonis DSM 13275. It holds 5 reactions and 7 genes.
The model file names no subsystems; reactions are grouped by the subsystem or pathway that their identifiers have in BiGG, VMH, KEGG or MetaCyc, so a group may be only a fragment of its pathway.

reaction | equation | compartment | EC | gene rule | PMID
Alanine racemase | L-Alanine <-> D-Alanine | cytosol | 5.1.1.1 | alr [WP_006439672_1] | -
L-alanine transaminase | 2-Oxoglutarate + L-Alanine <-> L-Glutamate + Pyruvate | cytosol | 2.6.1.2 | KGNDJEFE_RS07245 [WP_006440159_1] | -
Aspartate transaminase | 2-Oxoglutarate + L-Aspartate <-> L-Glutamate + Oxaloacetate | cytosol | 2.6.1.1 | KGNDJEFE_RS07245 [WP_006440159_1] or KGNDJEFE_RS11595 [WP_006441120_1] or WP_040410616.1 | -
L-asparaginase | L-Asparagine + H2O -> L-Aspartate + Ammonium | cytosol | 3.5.1.38 | KGNDJEFE_RS03240 [WP_006439782_1] or KGNDJEFE_RS09395 [WP_006440849_1] | -
Asparagine synthetase | L-Aspartate + ATP + Ammonium -> AMP + L-Asparagine + H+ + Diphosphate | cytosol | 6.3.1.1 | asnA [WP_040410396_1] | -

Genes: alr, KGNDJEFE_RS07245, KGNDJEFE_RS03240, KGNDJEFE_RS09395, asnA, KGNDJEFE_RS11595, WP_040410616.1